Glycerophospholipid metabolism in Pseudomonas aeruginosa PAO1
Subsystem of pair7_40-310REF (csiro/PLUM), a genome-scale metabolic model of Pseudomonas aeruginosa PAO1. It holds 11 reactions.
The model file names no subsystems; reactions are grouped by the subsystem or pathway that their identifiers have in BiGG, VMH, KEGG or MetaCyc, so a group may be only a fragment of its pathway.

reaction | equation | compartment | EC | gene rule | PMID
G3PAT180: Glycerol-3-phosphate acyltransferase (C18:0) | Glycerol 3-phosphate + Octadecanoyl-ACP (n-C18:0ACP) → 1-octadecanoyl-sn-glycerol 3-phosphate + acyl carrier protein | cytosol | 2.3.1.15 | - | -
PLPSA21801819Z: Phospholipase A2 (18:0/18:1(9Z)) | Phosphatidylethanolamine (18:0/18:1(9Z)) + H2O → 1-Acyl-sn-glycero-3-phosphoethanolamine (n-C18:0) + Octadecenoate (18:1(9Z)) + H+ | cytosol | - | - | -
PCPHL | Phosphatidylcholine(16:0/16:0) → 2-acyl-sn-glycero-3-phosphatidylcholine + 0.041 Beta hydroxy dodecanoic acid + 0.015 Decanoic acid + 0.048 Dodecanoic acid + 0.017 Heptadecanoic acid + 0.016 Heptadecenoic acid + 0.281 Hexadecanoic acid + 0.192 Hexadecenoic acid + 0.008 Octadecanoic acid + 0.375 Octadecenoic acid + 0.003 Pentadecanoic acid + 0.003 Tetradecanoic acid | cytosol | - | - | -
ACPPAT141: Acyl-(acyl carrier protein):phosphate acyltransferase (C14:1) | Cis-tetradec-7-enoyl-[acyl-carrier protein] (n-C14:1) + H+ + Phosphate → Tetradecanoyl-phosphate (n-C14:1) + acyl carrier protein | cytosol | - | - | -
ETHP: Ethanolamine phosphate phosphatase | Ethanolamine phosphate C2H7NO4P + H2O → Ethanolamine + Phosphate | cytosol | 3.1.3.75 | - | -
LPLIPAL2ATE181: Lysophospholipase L2 (acyltransferase, 2-acyl-glycerophosphoethanolamine, n-C18:1) | 2-Acyl-sn-glycero-3-phosphoethanolamine (n-C18:1) + Phosphatidylglycerol (dioctadec-11-enoyl, n-C18:1) → Acyl phosphatidylglycerol (n-C18:1) + Sn-Glycero-3-phosphoethanolamine | cytosol | - | - | -
PLPSD1819Z1835Z9Z12Z: Phospholipase D (18:1(9Z)/18:3(5Z,12Z,15Z)) | Phosphatidylethanolamine (18:1(9Z)/18:3(5Z,9Z,12Z)) + H2O → 1-(9Z)-octadecenoyl,2-(5Z,9Z,12Z)-octadecatrienoyl-sn-glycerol 3-phosphate + Ethanolamine + H+ | cytosol | - | - | -
PGPP18111Z160: Phosphatidylglycerol phosphate phosphatase (18:1(11Z)/16:0) | Phosphatidylglycerophosphate (1-(11Z)-octadecenoyl,2-hexadecanoyl, 18:1(11Z)/16:0) + H2O → Phosphatidylglycerol (1-(11Z)-octadecenoyl,2-hexadecanoyl, 18:1(11Z)/16:0) + 2 H+ + Phosphate | cytosol | - | - | -
PLPSA21801829Z12Z: Phospholipase A2 (18:0/18:2(9Z,12Z)) | Phosphatidylethanolamine (18:0/18:2(9Z,12Z)) + H2O → 1-Acyl-sn-glycero-3-phosphoethanolamine (n-C18:0) + H+ + Linoleic acid (all cis C18:2) n-6 | cytosol | - | - | -
PI4P5K_18_1_18_4: Phosphatidylinositol 4-phosphate 5-kinase (C18:1,C18:2) | 1-Phosphatidyl-1D-myo-inositol 4-phosphate (homo sapiens, C18:1, C18:2) + ATP → Phosphatidylinositol 4,5-bisphosphate (homo sapiens, C18:1, C18:2) + ADP + H+ | cytosol | - | - | -
PGSA141: Phosphatidylglycerol synthase (n-C14:1) | CDP-1,2-ditetradec-7-enoylglycerol + Glycerol 3-phosphate → Phosphatidylglycerophosphate (ditetradec-7-enoyl, n-C14:1) + CMP + H+ | cytosol | - | - | -